Lactobacillus gasseri 202-4 (Tjmoutinho/Lactobacillus): Glycerophospholipid metabolism
Organism: Lactobacillus gasseri
8 reactions and 7 genes.
The model file names no subsystems; reactions are grouped by the subsystem or pathway that their identifiers have in BiGG, VMH, KEGG or MetaCyc, so a group may be only a fragment of its pathway.

- H2O + Glycerophosphocholine -> H+ + Glycerol-3-phosphate + Choline in the cytosol. sn-Glycero-3-phosphocholine glycerophosphohydrolase (EC 3.1.4.2, 3.1.4.46), encoded by 630527_._3_._peg_._1199 or 630527_._3_._peg_._1306.
- NADP + Glycerol-3-phosphate <-> NADPH + H+ + Glycerone-phosphate in the cytosol. sn-Glycerol-3-phosphate:NADP+ 2-oxidoreductase (EC 1.1.1.94), encoded by 630527_._3_._peg_._1518 or 630527_._3_._peg_._1518.
- NAD + Glycerol-3-phosphate <-> NADH + H+ + Glycerone-phosphate in the cytosol. sn-Glycerol-3-phosphate:NAD+ 2-oxidoreductase (EC 1.1.1.8, 1.1.1.94), encoded by 630527_._3_._peg_._1518 or 630527_._3_._peg_._1518.
- H2O + Glycerophosphoethanolamine <-> H+ + Glycerol-3-phosphate + Aminoethanol in the cytosol. sn-Glycero-3-phosphoethanolamine glycerophosphohydrolase (EC 3.1.4.2, 3.1.4.46), encoded by 630527_._3_._peg_._1199 or 630527_._3_._peg_._1306.
- CTP + Glycerol-3-phosphate <-> PPi + CDPglycerol in the cytosol. CTP:sn-glycerol-3-phosphate cytidylyltransferase (EC 2.7.7.39), encoded by 630527_._3_._peg_._1623.
- Aminoethanol <-> NH3 + Acetaldehyde in the cytosol. ethanolamine ammonia-lyase (acetaldehyde-forming) (EC 4.3.1.7), encoded by 630527_._3_._peg_._1096.
- ATP + Choline <-> ADP + H+ + Phosphocholine in the cytosol. ATP:choline phosphotransferase (EC 2.7.1.32), encoded by 630527_._3_._peg_._1668.
- CTP + Phosphoethanolamine <-> PPi + CDPethanolamine in the cytosol. CTP:ethanolamine-phosphate cytidylyltransferase (EC 2.7.7.14), encoded by 630527_._3_._peg_._1236.